Cardiolipin Biosynthesis CL(18:3(9Z,12Z,15Z)/18:3(9Z,12Z,15Z)/18:3(9Z,12Z,15Z)/22:0) (SMP0099840, PW100863)

Organism: Drosophila melanogaster
Category: Metabolic

Summary:
Cardiolipin (CL) is an important component of the inner mitochondrial membrane where it constitutes about 20% of the total lipid composition. It is essential for the optimal function of numerous enzymes that are involved in mitochondrial energy metabolism (Wikipedia). Cardiolipin biosynthesis occurs mainly in the mitochondria, but there also exists an alternative synthesis route for CDP-diacylglycerol that takes place in the endoplasmic reticulum. This second route may supplement this pathway. All membrane-localized enzymes are coloured dark green in the image. First, dihydroxyacetone phosphate (or glycerone phosphate) from glycolysis is used by the cytosolic enzyme glycerol-3-phosphate dehydrogenase [NAD(+)] to synthesize sn-glycerol 3-phosphate. Second, the mitochondrial outer membrane enzyme glycerol-3-phosphate acyltransferase esterifies an acyl-group to the sn-1 position of sn-glycerol 3-phosphate to form 1-acyl-sn-glycerol 3-phosphate (lysophosphatidic acid or LPA). Third, the enzyme 1-acyl-sn-glycerol-3-phosphate acyltransferase converts LPA into phosphatidic acid (PA or 1,2-diacyl-sn-glycerol 3-phosphate) by esterifying an acyl-group to the sn-2 position of the glycerol backbone. PA is then transferred to the inner mitochondrial membrane to continue cardiolipin synthesis. Fourth, magnesium-dependent phosphatidate cytidylyltransferase catalyzes the conversion of PA into CDP-diacylglycerol. Fifth, CDP-diacylglycerol--glycerol-3-phosphate 3-phosphatidyltransferase synthesizes phosphatidylglycerophosphate (PGP). Sixth, phosphatidylglycerophosphatase and protein-tyrosine phosphatase dephosphorylates PGP to form phosphatidylglycerol (PG). Last, cardiolipin synthase catalyzes the synthesis of cardiolipin by transferring a phosphatidyl group from a second CDP-diacylglycerol to PG. It requires a divalent metal cation cofactor.

Steps:
1. NADH + Dihydroxyacetone phosphate + Hydrogen Ion => NAD + Glycerol 3-phosphate; catalyst: Glycerol-3-phosphate dehydrogenase [NAD(+)], cytoplasmic (Gpdh)
2. alpha-Linolenoyl-CoA + Glycerol 3-phosphate => Coenzyme A + LPA(18:3(9Z,12Z,15Z)/0:0); catalyst: BcDNA.GH07066 (mino)
3. alpha-Linolenoyl-CoA + LPA(18:3(9Z,12Z,15Z)/0:0) => Coenzyme A + PA(18:3(9Z,12Z,15Z)/18:3(9Z,12Z,15Z)); catalyst: 1-acyl-sn-glycerol-3-phosphate acyltransferase (Agpat1)
4. Transport: PA(18:3(9Z,12Z,15Z)/18:3(9Z,12Z,15Z)) [Mitochondrial Outer Membrane] => PA(18:3(9Z,12Z,15Z)/18:3(9Z,12Z,15Z)) [Mitochondrial Inner Membrane]
5. Cytidine triphosphate + PA(18:3(9Z,12Z,15Z)/18:3(9Z,12Z,15Z)) => CDP-DG(18:3(9Z,12Z,15Z)/18:3(9Z,12Z,15Z)) + Pyrophosphate; catalyst: Phosphatidate cytidylyltransferase (CdsA-RA); EC 2.7.7.41
6. CDP-DG(18:3(9Z,12Z,15Z)/18:3(9Z,12Z,15Z)) + Glycerol 3-phosphate => Cytidine monophosphate + PGP(18:3(9Z,12Z,15Z)/18:3(9Z,12Z,15Z)); catalyst: CDP-diacylglycerol--glycerol-3-phosphate 3-phosphatidyltransferase (PL D); EC 2.7.8.5
7. Water + PGP(18:3(9Z,12Z,15Z)/18:3(9Z,12Z,15Z)) => PG(18:3(9Z,12Z,15Z)/18:3(9Z,12Z,15Z)) + Phosphate; catalyst: Phosphatidylglycerophosphatase and protein-tyrosine phosphatase 1 (PTPMT1)
8. CDP-DG(18:3(9Z,12Z,15Z)/22:0) + PG(18:3(9Z,12Z,15Z)/18:3(9Z,12Z,15Z)) => Cytidine monophosphate + CL(18:3(9Z,12Z,15Z)/18:3(9Z,12Z,15Z)/18:3(9Z,12Z,15Z)/22:0); catalyst: Probable cardiolipin synthase (CMP-forming) (CLS)

Linked pathways:
Glycolysis via Dihydroxyacetone phosphate

Proteins:
Phosphatidate cytidylyltransferase (CdsA-RA, B6IDT4); BcDNA.GH07066 (mino, Q9Y137); 1-acyl-sn-glycerol-3-phosphate acyltransferase (Agpat1, Q9VYJ4); Glycerol-3-phosphate dehydrogenase [NAD(+)], cytoplasmic (Gpdh, Q9VML0); CDP-diacylglycerol--glycerol-3-phosphate 3-phosphatidyltransferase (PL D, Q9VE36); Phosphatidylglycerophosphatase and protein-tyrosine phosphatase 1 (PTPMT1, Q9VCI6); Probable cardiolipin synthase (CMP-forming) (CLS, Q9VBN4)

Metabolites:
CDP-DG(18:3(9Z,12Z,15Z)/18:3(9Z,12Z,15Z)); CDP-DG(18:3(9Z,12Z,15Z)/22:0); CL(18:3(9Z,12Z,15Z)/18:3(9Z,12Z,15Z)/18:3(9Z,12Z,15Z)/22:0); Coenzyme A; Cytidine monophosphate; Cytidine triphosphate; Dihydroxyacetone phosphate; Glycerol 3-phosphate; Hydrogen Ion; LPA(18:3(9Z,12Z,15Z)/0:0); NAD; NADH; PA(18:3(9Z,12Z,15Z)/18:3(9Z,12Z,15Z)); PG(18:3(9Z,12Z,15Z)/18:3(9Z,12Z,15Z)); PGP(18:3(9Z,12Z,15Z)/18:3(9Z,12Z,15Z)); Phosphate; Pyrophosphate; Water; alpha-Linolenoyl-CoA